SRR9206270.asm1 (Gibbons-Lab/2021_microbiome_course_data): Nicotinate and nicotinamide metabolism
Organism: an organism or community that the file does not name
3 reactions and 2 genes.
The model file names no subsystems; reactions are grouped by the subsystem or pathway that their identifiers have in BiGG, VMH, KEGG or MetaCyc, so a group may be only a fragment of its pathway.

- L-Aspartate + NAD+ -> 2 H+ + Iminoaspartate + NADH in the cytosol. L-aspartate oxidase (EC 1.4.1.21), encoded by k141_71_20. Rhea 42440, 42441; KEGG R07410; MetaNetX MNXR96089.
- L-Aspartate + NADP+ -> 2 H+ + Iminoaspartate + NADPH in the cytosol. L-aspartate oxidase (EC 1.4.1.21), encoded by k141_71_20. Rhea 42444, 42445; KEGG R07407; MetaNetX MNXR96090.
- H+ + Nicotinate + 5-Phospho-alpha-D-ribose 1-diphosphate <-> Nicotinate D-ribonucleotide + Diphosphate in the cytosol. NAPRTase (rev) (EC 2.4.2.11), encoded by k141_76_21. Rhea 13393, 13394; MetaNetX MNXR101910.

Genes: k141_71_20, k141_76_21